AGORA 1.03 Pseudomonas aeruginosa NCGM2.S1: Vitamin B2 metabolism
Organism: Pseudomonas aeruginosa NCGM2.S1
13 reactions and 11 genes.

1. 3,4-Dihydroxy-2-butanone-4-phosphate synthase, EC 4.1.99.12
   D-ribulose 5-phosphate(2-) → 3,4-dihydroxy-2-butanone 4-phosphate + Formate + proton  (cytosol)
   Genes: (1089456.5.peg.5232 or 1089456.5.peg.5239) and 1089456.5.peg.5239

2. riboflavin synthase, EC 2.5.1.78, 2.5.1.9
   4-(1-D-Ribitylamino)-5-aminouracil + 3,4-dihydroxy-2-butanone 4-phosphate → 6,7-Dimethyl-8-(1-D-ribityl)lumazine + 2 Water + hydrogenphosphate  (cytosol)
   Genes: 1089456.5.peg.5238

3. riboflavin synthase, EC 2.5.1.9
   2 6,7-Dimethyl-8-(1-D-ribityl)lumazine → 4-(1-D-Ribitylamino)-5-aminouracil + Riboflavin  (cytosol)
   Genes: 1089456.5.peg.5240

4. Riboflavin Kinase, EC 2.7.1.26
   ATP + Riboflavin → ADP + FMN + proton  (cytosol)
   Genes: 1089456.5.peg.1031 and 1089456.5.peg.1031

5. FMN Adenylyltransferase, EC 2.7.7.2
   ATP + FMN + proton → Flavin adenine dinucleotide oxidized + Diphosphate  (cytosol)
   Genes: 1089456.5.peg.1031 and 1089456.5.peg.1031

6. FMN reductase, EC 1.5.1.-, 1.5.1.36, 1.5.1.39
   FMN + proton + Nicotinamide adenine dinucleotide - reduced → Reduced FMN + Nicotinamide adenine dinucleotide  (cytosol)
   Genes: 1089456.5.peg.3345 or 1089456.5.peg.4565

7. FMN reductase, EC 1.5.1.-, 1.5.1.38, 1.5.1.39
   FMN + proton + Nicotinamide adenine dinucleotide phosphate - reduced → Reduced FMN + Nicotinamide adenine dinucleotide phosphate  (cytosol)
   Genes: 1089456.5.peg.3345 or 1089456.5.peg.4565

8. Ferroxidase, EC 1.16.3.1
   4 Fe2+ + 4 proton + O2 → 4 Fe3+ + 2 Water  (cytosol)
   Genes: 1089456.5.peg.1751

9. GTP cyclohydrolase II
   GTP + 3 Water → 2,5-Diamino-6-hydroxy-4-(5-phosphoribosylamino)-pyrimidine + Formate + 2 proton + Diphosphate  (cytosol)
   Genes: 1089456.5.peg.5232 or 1089456.5.peg.5239

10. diaminohydroxyphosphoribosylaminopyrimidine deaminase
   2,5-Diamino-6-hydroxy-4-(5-phosphoribosylamino)-pyrimidine + Water + proton → 5-Amino-6-(5-phosphoribosylamino)uracil + Ammonium  (cytosol)
   Genes: 1089456.5.peg.5241 and 1089456.5.peg.5241

11. 5-amino-6-(5-phosphoribosylamino)uracil reductase, EC 1.1.1.193
   5-Amino-6-(5-phosphoribosylamino)uracil + proton + Nicotinamide adenine dinucleotide phosphate - reduced → 5-Amino-6-(5-phosphoribitylamino)uracil + Nicotinamide adenine dinucleotide phosphate  (cytosol)
   Genes: 1089456.5.peg.5241

12. pyrimidine phosphatase, EC 3.1.3.-, 3.1.3.104
   5-Amino-6-(5-phosphoribitylamino)uracil + Water → 4-(1-D-Ribitylamino)-5-aminouracil + hydrogenphosphate  (cytosol)

13. GTP diphosphokinase, EC 2.7.6.5
   ATP + GTP → AMP + Guanosine 3-diphosphate 5-triphosphate + proton  (cytosol)
   Genes: 1089456.5.peg.6086 or 1089456.5.peg.1700

Genes: 1089456.5.peg.5241, 1089456.5.peg.5232, 1089456.5.peg.5239, 1089456.5.peg.1751, 1089456.5.peg.1031, 1089456.5.peg.3345, 1089456.5.peg.4565, 1089456.5.peg.6086, 1089456.5.peg.1700, 1089456.5.peg.5238, 1089456.5.peg.5240